AGORA2 Blautia torques ERR1022479: Thiamine metabolism
Organism: Blautia torques ERR1022479
8 reactions and 23 genes.

reaction | equation | compartment | EC | gene rule | PMID
AHMMPS: 4-amino-5-hydroxymethyl-2-methylpyrimidine synthetase | 5-amino-1-(5-phospho-D-ribosyl)imidazole + Water → 4-Amino-5-hydroxymethyl-2-methylpyrimidine + glycolaldehyde + 0.5 O2 + hydrogenphosphate | cytosol | - | ERR1022479.contigs.RAST.CDS.3520 or ERR1022479.contigs.RAST.CDS.1877 | -
HMPK1: hydroxymethylpyrimidine kinase (ATP) | 4-Amino-5-hydroxymethyl-2-methylpyrimidine + ATP → 4-Amino-2-methyl-5-phosphomethylpyrimidine + ADP + proton | cytosol | 2.7.1.49 | ERR1022479.contigs.RAST.CDS.3521 or ERR1022479.contigs.RAST.CDS.4975 | -
PMPK: phosphomethylpyrimidine kinase | 4-Amino-2-methyl-5-phosphomethylpyrimidine + ATP → 2-Methyl-4-amino-5-hydroxymethylpyrimidine diphosphate + ADP | cytosol | 2.7.4.7 | ERR1022479.contigs.RAST.CDS.4975 or ERR1022479.contigs.RAST.CDS.3521 | -
TMPPP: thiamine-phosphate diphosphorylase | 2-Methyl-4-amino-5-hydroxymethylpyrimidine diphosphate + 4-Methyl-5-(2-phosphoethyl)-thiazole + proton → Diphosphate + Thiamin monophosphate | cytosol | 2.5.1.3 | ERR1022479.contigs.RAST.CDS.3522 or ERR1022479.contigs.RAST.CDS.1956 | -
AMPMS2: 4-amino-2-methyl-5-phosphomethylpyrimidine synthetase | 5-amino-1-(5-phospho-D-ribosyl)imidazole + Water + Nicotinamide adenine dinucleotide → 4-Amino-2-methyl-5-phosphomethylpyrimidine + 2 Formate + 3 proton + Nicotinamide adenine dinucleotide - reduced | cytosol | - | - | -
HETZK: hydroxyethylthiazole kinase | 4-Methyl-5-(2-hydroxyethyl)-thiazole + ATP → 4-Methyl-5-(2-phosphoethyl)-thiazole + ADP + proton | cytosol | 2.7.1.50 | ERR1022479.contigs.RAST.CDS.1955 or ERR1022479.contigs.RAST.CDS.3523 | -
THZPSN: thiazole phosphate synthesis | ATP + L-cysteine + 1-deoxy-D-xylulose 5-phosphate + L-tyrosine → 4-Hydroxy-benzyl alcohol + 4-Methyl-5-(2-phosphoethyl)-thiazole + L-alanine + AMP + Carbon dioxide + Water + proton + Diphosphate | cytosol | - | (ERR1022479.contigs.RAST.CDS.5287 or ERR1022479.contigs.RAST.CDS.371) and (ERR1022479.contigs.RAST.CDS.2138 or ERR1022479.contigs.RAST.CDS.370) and unknown gene and (ERR1022479.contigs.RAST.CDS.372 or ERR1022479.contigs.RAST.CDS.5286) and ERR1022479.contigs.RAST.CDS.4197 and (ERR1022479.contigs.RAST.CDS.3274 or ERR1022479.contigs.RAST.CDS.4553 or ERR1022479.contigs.RAST.CDS.810 or ERR1022479.contigs.RAST.CDS.4198 or ERR1022479.contigs.RAST.CDS.5067 or ERR1022479.contigs.RAST.CDS.4103) | -
TMDPK: Thiamin Pyrophosphokinase (Ec 2.7.6.2) | ATP + Thiamin → AMP + proton + Thiamine diphosphate | cytosol | 2.7.6.2 | ERR1022479.contigs.RAST.CDS.2045 or ERR1022479.contigs.RAST.CDS.5006 | -

Genes: ERR1022479.contigs.RAST.CDS.3520, ERR1022479.contigs.RAST.CDS.1877, ERR1022479.contigs.RAST.CDS.1955, ERR1022479.contigs.RAST.CDS.3523, ERR1022479.contigs.RAST.CDS.3521, ERR1022479.contigs.RAST.CDS.4975, ERR1022479.contigs.RAST.CDS.5287, ERR1022479.contigs.RAST.CDS.371, ERR1022479.contigs.RAST.CDS.2138, ERR1022479.contigs.RAST.CDS.370, ERR1022479.contigs.RAST.CDS.372, ERR1022479.contigs.RAST.CDS.5286, ERR1022479.contigs.RAST.CDS.4197, ERR1022479.contigs.RAST.CDS.3274, ERR1022479.contigs.RAST.CDS.4553, ERR1022479.contigs.RAST.CDS.810, ERR1022479.contigs.RAST.CDS.4198, ERR1022479.contigs.RAST.CDS.5067, ERR1022479.contigs.RAST.CDS.4103, ERR1022479.contigs.RAST.CDS.2045, ERR1022479.contigs.RAST.CDS.5006, ERR1022479.contigs.RAST.CDS.3522, ERR1022479.contigs.RAST.CDS.1956